Pentose and glucuronate interconversions in Roseiflexus sp. (strain RS-1)
Subsystem of Path2Models BMID000000140693, a genome-scale metabolic model of Roseiflexus sp. (strain RS-1). It holds 8 reactions and 14 genes.
The model assigns no subsystems; reactions are grouped by the KEGG pathway of their KEGG reaction, so a group may be only a fragment of its pathway. Arrows are two-way because the pipeline did not curate directions.

1. D-Ribulose-5-phosphate 3-epimerase, EC 5.1.3.1
   D-xylulose 5-phosphate(2-) ⇌ D-ribulose 5-phosphate(2-)  (intracellular)
   Genes: RoseRS_1777 or MetaCyc_GH5Z_1803_MONOMER

2. ATP:D-xylulose 5-phosphotransferase, EC 2.7.1.17
   H(+) + D-xylulose 5-phosphate(2-) + ADP ⇌ ATP + D-Xylulose  (intracellular)
   Genes: RoseRS_2596 or RoseRS_2886 or RoseRS_4551

3. D-xylose aldose-ketose-isomerase, EC 5.3.1.5
   D-xylose ⇌ D-Xylulose  (intracellular)
   Genes: RoseRS_2884

4. ATP:L-xylulose 1-phosphotransferase, EC 2.7.1.5
   ATP + L-Xylulose ⇌ ADP + L-Xylulose 1-phosphate  (intracellular)
   Genes: RoseRS_2732

5. L-xylulose 1-phosphate glycolaldehyde-lyase (glycerone-phosphate-forming), EC 4.1.2.19
   H(+) + glycolaldehyde + glycerone phosphate ⇌ L-Xylulose 1-phosphate  (intracellular)
   Genes: RoseRS_1581

6. 2,5-dioxopentanoate:NADP+ 5-oxidoreductase, EC 1.2.1.-, 1.2.1.26, 1.2.1.3
   H2O + NADP(+) + 2,5-dioxopentanoate ⇌ 2 H(+) + 2-oxoglutarate + NADPH  (intracellular)
   Genes: RoseRS_0265 or RoseRS_0829

7. UDP-glucose:NAD+ 6-oxidoreductase, EC 1.1.1.22
   H2O + UDP-D-glucose(2-) + 2 NAD(+) ⇌ 3 H(+) + 2 NADH(2-) + UDP-alpha-D-glucuronate(3-)  (intracellular)
   Genes: RoseRS_1617 or MetaCyc_GH5Z_1639_MONOMER or MetaCyc_GH5Z_2432_MONOMER

8. 2-Dehydro-3-deoxy-D-gluconate:NAD+ 5-oxidoreductase, EC 1.1.1.125, 1.1.1.127
   H(+) + NADH(2-) + 3-deoxy-D-glycero-hexo-2,5-diulosonate ⇌ 2-dehydro-3-deoxy-D-gluconate + NAD(+)  (intracellular)
   Genes: RoseRS_0498